A KEGG organism pathway
Organism: Acetobacter pasteurianus IFO 3283-12 (Prokaryotes > Bacteria > Alphaproteobacteria > Acetobacter)
Projected from a reference pathway through KEGG orthologs, so not all of it need apply to this organism.
Only part of this genome's gene assignments is listed here.

[Reaction sequence 1]
(1) D-Fructose 6-phosphate => D-Glucosamine 6-phosphate. L-Glutamine + D-Fructose 6-phosphate <=> L-Glutamate + D-Glucosamine 6-phosphate (R00768, EC 2.6.1.16). Catalysed by glutamine---fructose-6-phosphate transaminase (isomerizing): APA12_16160.
(2) D-Glucosamine 6-phosphate => alpha-D-Glucosamine 1-phosphate. alpha-D-Glucosamine 1-phosphate <=> D-Glucosamine 6-phosphate (R02060, EC 5.4.2.10). Catalysed by phosphoglucosamine mutase: APA12_26140.
(3) alpha-D-Glucosamine 1-phosphate => N-Acetyl-alpha-D-glucosamine 1-phosphate. Acetyl-CoA + alpha-D-Glucosamine 1-phosphate <=> CoA + N-Acetyl-alpha-D-glucosamine 1-phosphate (R05332, EC 2.3.1.157). Catalysed by bifunctional UDP-N-acetylglucosamine pyrophosphorylase / glucosamine-1-phosphate N-acetyltransferase: APA12_16150.
(4) N-Acetyl-alpha-D-glucosamine 1-phosphate => UDP-N-acetyl-alpha-D-glucosamine. UTP + N-Acetyl-alpha-D-glucosamine 1-phosphate <=> Diphosphate + UDP-N-acetyl-alpha-D-glucosamine (R00416, EC 2.7.7.23). Catalysed by bifunctional UDP-N-acetylglucosamine pyrophosphorylase / glucosamine-1-phosphate N-acetyltransferase: APA12_16150.
(5) UDP-N-acetyl-alpha-D-glucosamine => UDP-N-acetyl-3-(1-carboxyvinyl)-D-glucosamine. Phosphoenolpyruvate + UDP-N-acetyl-alpha-D-glucosamine <=> UDP-N-acetyl-3-(1-carboxyvinyl)-D-glucosamine + Orthophosphate (R00660, EC 2.5.1.7). Catalysed by UDP-N-acetylglucosamine 1-carboxyvinyltransferase: APA12_03880.
(6) UDP-N-acetyl-3-(1-carboxyvinyl)-D-glucosamine => UDP-N-acetylmuramate. UDP-N-acetylmuramate + NAD+ <=> UDP-N-acetyl-3-(1-carboxyvinyl)-D-glucosamine + NADH + H+ (R03191, EC 1.3.1.98). Catalysed by UDP-N-acetylmuramate dehydrogenase: APA12_19010. Alternatively: UDP-N-acetylmuramate + NADP+ <=> UDP-N-acetyl-3-(1-carboxyvinyl)-D-glucosamine + NADPH + H+ (R03192, EC 1.3.1.98). Catalysed by UDP-N-acetylmuramate dehydrogenase: APA12_19010.

[Reaction sequence 2]
(1) D-Glucose 1-phosphate => dTDP-glucose. dTTP + D-Glucose 1-phosphate <=> Diphosphate + dTDP-glucose (R02328, EC 2.7.7.24). Catalysed by glucose-1-phosphate thymidylyltransferase: APA12_18070, APA12_25910.
(2) dTDP-glucose => dTDP-4-oxo-6-deoxy-D-glucose. dTDP-glucose <=> dTDP-4-oxo-6-deoxy-D-glucose + H2O (R06513, EC 4.2.1.46). Catalysed by dTDP-glucose 4,6-dehydratase: APA12_18080, APA12_25900.
(3) dTDP-4-oxo-6-deoxy-D-glucose <=> dTDP-4-dehydro-beta-L-rhamnose (R06514, EC 5.1.3.13). Catalysed by dTDP-4-dehydrorhamnose 3,5-epimerase: APA12_25920.
(4) dTDP-4-dehydro-beta-L-rhamnose => dTDP-L-rhamnose. dTDP-L-rhamnose + NADP+ <=> dTDP-4-dehydro-beta-L-rhamnose + NADPH + H+ (R02777, EC 1.1.1.133). Catalysed by dTDP-4-dehydrorhamnose reductase: APA12_25930.

[Reaction sequence 3]
(1) D-Fructose 6-phosphate <=> D-Mannose 6-phosphate. D-Mannose 6-phosphate <=> D-Fructose 6-phosphate (R00772, EC 5.3.1.8). Catalysed by mannose-1-phosphate guanylyltransferase / mannose-6-phosphate isomerase: APA12_18380.
(2) D-Mannose 6-phosphate <=> D-Mannose 1-phosphate (R01818, EC 5.4.2.8). Catalysed by phosphomannomutase: APA12_11180.
(3) D-Mannose 1-phosphate => GDP-mannose. GTP + D-Mannose 1-phosphate <=> Diphosphate + GDP-mannose (R00885, EC 2.7.7.13). Catalysed by mannose-1-phosphate guanylyltransferase / mannose-6-phosphate isomerase: APA12_18380.

[Reaction sequence 4]
(1) UDP-glucose => UDP-glucuronate. UDP-glucose + H2O + 2 NAD+ <=> UDP-glucuronate + 2 NADH + 2 H+ (R00286, EC 1.1.1.22). Catalysed by UDPglucose 6-dehydrogenase: APA12_17690.
(2) UDP-glucuronate <=> UDP-D-galacturonate (R01385, EC 5.1.3.6). Catalysed by UDP-glucuronate 4-epimerase: APA12_24140.

[Reaction sequence 5]
(1) UDP-glucose <=> UDP-alpha-D-galactose (R00291, EC 5.1.3.2). Catalysed by UDP-glucose 4-epimerase: APA12_08610.
(2) UDP-alpha-D-galactose <=> UDP-alpha-D-galactofuranose (R00505, EC 5.4.99.9). Catalysed by UDP-galactopyranose mutase: APA12_17590.

[Reaction sequence 6 (genes listed for only part of it)]
(1) D-Ribulose 5-phosphate => D-Arabinose 5-phosphate. D-Arabinose 5-phosphate <=> D-Ribulose 5-phosphate (R01530, EC 5.3.1.13). Catalysed by arabinose-5-phosphate isomerase: kpsF_gutQ (APA12_06830).
(2) D-Arabinose 5-phosphate => 3-Deoxy-D-manno-octulosonate 8-phosphate. 3-Deoxy-D-manno-octulosonate 8-phosphate + Orthophosphate <=> Phosphoenolpyruvate + D-Arabinose 5-phosphate + H2O (R03254, EC 2.5.1.55). Catalysed by 2-dehydro-3-deoxyphosphooctonate aldolase (KDO 8-P synthase): APA12_12280.
(3) 3-Deoxy-D-manno-octulosonate 8-phosphate => 3-Deoxy-D-manno-octulosonate. Reaction R03350.
(4) 3-Deoxy-D-manno-octulosonate => CMP-3-deoxy-D-manno-octulosonate. CTP + 3-Deoxy-D-manno-octulosonate <=> Diphosphate + CMP-3-deoxy-D-manno-octulosonate (R03351, EC 2.7.7.38). Catalysed by 3-deoxy-manno-octulosonate cytidylyltransferase (CMP-KDO synthetase): APA12_11880.

[Reaction sequence 7 (genes listed for only part of it)]
(1) Sedoheptulose 7-phosphate => D-glycero-beta-D-manno-Heptose 7-phosphate. Reaction R05645.
(2) D-glycero-beta-D-manno-Heptose 7-phosphate => D-glycero-beta-D-manno-Heptose 1,7-bisphosphate. ATP + D-glycero-beta-D-manno-Heptose 7-phosphate <=> ADP + D-glycero-beta-D-manno-Heptose 1,7-bisphosphate (R05646, EC 2.7.1.167). Catalysed by D-beta-D-heptose 7-phosphate kinase / D-beta-D-heptose 1-phosphate adenosyltransferase: APA12_06890.
(3) D-glycero-beta-D-manno-Heptose 1,7-bisphosphate => D-glycero-beta-D-manno-Heptose 1-phosphate. Reaction R05647.
(4) D-glycero-beta-D-manno-Heptose 1-phosphate => ADP-D-glycero-beta-D-manno-heptose. ATP + D-glycero-beta-D-manno-Heptose 1-phosphate <=> Diphosphate + ADP-D-glycero-beta-D-manno-heptose (R05644, EC 2.7.7.70). Catalysed by D-beta-D-heptose 7-phosphate kinase / D-beta-D-heptose 1-phosphate adenosyltransferase: APA12_06890.
(5) ADP-D-glycero-beta-D-manno-heptose <=> ADP-L-glycero-beta-D-manno-heptose (R05176, EC 5.1.3.20). Catalysed by ADP-L-glycero-D-manno-heptose 6-epimerase: APA12_22980.

[Reaction sequence 8 (genes listed for only part of it)]
(1) alpha-D-Glucose => alpha-D-Glucose 6-phosphate. Reaction R01786 or R02189.
(2) alpha-D-Glucose 6-phosphate => D-Glucose 1-phosphate. D-Glucose 1-phosphate <=> alpha-D-Glucose 6-phosphate (R00959, EC 5.4.2.2). Catalysed by phosphoglucomutase: APA12_15810.
(3) D-Glucose 1-phosphate => UDP-glucose. UTP + D-Glucose 1-phosphate <=> Diphosphate + UDP-glucose (R00289, EC 2.7.7.9). Catalysed by UTP--glucose-1-phosphate uridylyltransferase: APA12_11170.

[Further reactions]
UDP-2-acetamido-2-deoxy-alpha-D-ribo-hex-3-uluronate => UDP-2-acetamido-3-amino-2,3-dideoxy-alpha-D-glucuronate. UDP-2-acetamido-2-deoxy-alpha-D-ribo-hex-3-uluronate + L-Glutamate <=> UDP-2-acetamido-3-amino-2,3-dideoxy-alpha-D-glucuronate + 2-Oxoglutarate (R10141, EC 2.6.1.98). Catalysed by UDP-2-acetamido-2-deoxy-ribo-hexuluronate aminotransferase: degT (APA12_01020).
1,6-Anhydro-N-acetyl-beta-muramate => N-Acetylmuramic acid 6-phosphate. ATP + 1,6-Anhydro-N-acetyl-beta-muramate + H2O <=> ADP + N-Acetylmuramic acid 6-phosphate (R12755, EC 2.7.1.170). Catalysed by anhydro-N-acetylmuramic acid kinase: APA12_21810.
alpha-D-Glucose 6-phosphate <=> D-Fructose 6-phosphate (R13199, EC 5.3.1.9). Catalysed by transaldolase / glucose-6-phosphate isomerase: APA12_23120.
UDP-L-arabinose <=> UDP-L-arabinofuranose (R09009, EC 5.4.99.9). Catalysed by UDP-galactopyranose mutase: APA12_17590.
D-Fructose => D-Fructose 6-phosphate. ATP + D-Fructose <=> ADP + D-Fructose 6-phosphate (R00760, EC 2.7.1.4). Catalysed by fructokinase: APA12_14900.

Name of this pathway: Biosynthesis of nucleotide sugars - Acetobacter pasteurianus IFO 3283-12
KEGG pathway apg01250
Class: Pathway map

[Modules complete in this genome]
dTDP-L-Rha biosynthesis, Glc-1P => dTDP-L-Rha (M00793)
UDP-GlcNAc biosynthesis, prokaryotes, Fru-6P => UDP-GlcNAc (M00909)
UDP-MurNAc biosynthesis, Fru-6P => UDP-MurNAc (M00995)
UDP-GlcA/GalA biosynthesis, UDP-Glc => UDP-GlcA => UDP-GalA (M00999)
UDP-Galf biosynthesis, UDP-Glc => UDP-Galf (M01004)
GDP-Man biosynthesis, Fru-6P => GDP-Man (M01000)
